1965664.0 (lanl/friendlyNets): Amino sugar and nucleotide sugar metabolism
Organism: Flavonifractor sp. An9
13 reactions and 15 genes.
The model file names no subsystems; reactions are grouped by the subsystem or pathway that their identifiers have in BiGG, VMH, KEGG or MetaCyc, so a group may be only a fragment of its pathway.

- Neu5Ac ⇌ N-Acetyl-D-mannosamine + Pyruvate in the cytosol. N-Acetylneuraminate pyruvate-lyase (N-acetyl-D-mannosamine-forming) (EC 2.7.1.59, 4.1.3.3, 4.2.1.66), encoded by WP_087188303.1.
- N-Acetyl-D-glucosamine ⇌ N-Acetyl-D-mannosamine in the cytosol. N-acetyl-D-glucosamine 2-epimerase (EC 2.7.1.59, 5.1.3.8), encoded by WP_087188298.1.
- N-Acetyl-D-glucosamine 6-phosphate + H2O ⇌ Acetate + D-Glucosamine phosphate in the cytosol. N-Acetyl-D-glucosamine-6-phosphate amidohydrolase (EC 3.5.1.25), encoded by WP_087400509.1 or WP_087398544.1.
- H2O + D-Glucosamine phosphate → NH3 + D-fructose-6-phosphate in the cytosol. D-glucosamine-6-phosphate aminohydrolase (ketol isomerizing) (EC 3.5.99.6), encoded by WP_087400511.1 or WP_087271979.1.
- D-Glucosamine1-phosphate ⇌ D-Glucosamine phosphate in the cytosol. D-Glucosamine 1-phosphate 1,6-phosphomutase (EC 5.4.2.10), encoded by WP_087388719.1 or WP_087329060.1.
- NADP + UDP-MurNAc ⇌ UDP-N-acetylglucosamine enolpyruvate + NADPH + H+ in the cytosol. UDP-N-acetylmuramate:NADP+ oxidoreductase (EC 1.1.1.158, 1.3.1.98), encoded by WP_087399352.1.
- Chitobiose + H2O → 2 N-Acetyl-D-glucosamine in the cytosol. chitobiose N-acetylglucosaminohydrolase (EC 3.2.1.52), encoded by WP_087400664.1.
- D-Glucosamine1-phosphate + Acetyl-CoA → N-Acetyl-D-glucosamine1-phosphate + CoA + H+ in the cytosol. Acetyl-CoA:D-glucosamine-1-phosphate N-acetyltransferase (EC 2.3.1.157), encoded by (WP_087399116.1 or WP_087400147.1) and WP_087399116.1.
- UTP + N-Acetyl-D-glucosamine1-phosphate → PPi + UDP-N-acetylglucosamine in the cytosol. UTP:N-acetyl-alpha-D-glucosamine-1-phosphate uridylyltransferase (EC 2.7.7.23), encoded by (WP_087399116.1 or WP_087400147.1) and WP_087399116.1.
- H2O + UDP-N-acetylglucosamine → UDP + N-Acetyl-D-mannosamine in the cytosol. UDP-N-acetyl-D-glucosamine 2-epimerase (EC 3.2.1.183, 5.1.3.14), encoded by WP_087326958.1.
- UDP-N-acetylglucosamine ⇌ UDP-N-acetyl-D-mannosamine in the cytosol. UDP-N-acetyl-D-glucosamine 2-epimerase (EC 5.1.3.14), encoded by WP_087326958.1.
- UDP-N-acetylglucosamine + Phosphoenolpyruvate → Phosphate + UDP-N-acetylglucosamine enolpyruvate in the cytosol. Phosphoenolpyruvate:UDP-N-acetyl-D-glucosamine 1-carboxyvinyl-transferase (EC 2.5.1.7), encoded by WP_087398761.1 or WP_087398470.1.
- UDP-N-acetylglucosamine → UDP-N-acetyl-D-galactosamine in the cytosol. UDP-N-acetyl-D-glucosamine 4-epimerase (EC 5.1.3.2, 5.1.3.7), no gene assigned.